Gut microbiome atlas model msp_0527: Terpenoid backbone biosynthesis
Organism: [Clostridium] sp. CAG:307 (metagenomic species pangenome msp_0527)
17 reactions.
The model file names no subsystems; reactions are grouped by the subsystem or pathway that their identifiers have in BiGG, VMH, KEGG or MetaCyc, so a group may be only a fragment of its pathway.

reaction | equation | compartment | EC | gene rule | PMID
(R)-Mevalonate:NAD+ oxidoreductase (CoA-acetylating) | 2 NAD + CoA + Mevalonic acid ⇌ 2 NADH + 2 H+ + HMG-CoA | cytosol | 1.1.1.88 | - | -
ATP:(R)-5-phosphomevalonate phosphotransferase | ATP + 5-phosphomevalonate ⇌ ADP + 5-diphosphomevalonate | cytosol | 2.7.4.2 | - | -
ATP:(R)-5-diphosphomevalonate carboxy-lyase (dehydrating) | ATP + 5-diphosphomevalonate → ADP + Phosphate + CO2 + Isopentenyldiphosphate | cytosol | 4.1.1.33 | - | -
Isopentenyl-diphosphate delta3-delta2-isomerase | Isopentenyldiphosphate ⇌ DMAPP | cytosol | 5.3.3.2 | - | -
Dimethylallyl-diphosphate:isopentenyl-diphosphate | Isopentenyldiphosphate + DMAPP → PPi + Geranyldiphosphate | cytosol | 2.5.1.1, 2.5.1.10, 2.5.1.29 | - | -
Geranyl-diphosphate:isopentenyl-diphosphate geranyltrans-transferase | Isopentenyldiphosphate + Geranyldiphosphate → PPi + Farnesyldiphosphate | cytosol | 2.5.1.1, 2.5.1.10, 2.5.1.29 | - | -
trans,trans-Farnesyl-diphosphate:isopentenyl-diphosphate | Isopentenyldiphosphate + Farnesyldiphosphate → PPi + Geranylgeranyl diphosphate | cytosol | 2.5.1.29 | - | -
decaprenyl synthase | 7 Isopentenyldiphosphate + Farnesyldiphosphate → 7 PPi + all trans Decaprenyl diphosphate | cytosol | 2.5.1.91 | - | -
Z-farnesyl diphosphate synthase | Isopentenyldiphosphate + Geranyldiphosphate → PPi + (2Z,6E)-Farnesyl diphosphate | cytosol | 2.5.1.68 | - | -
di-trans,poly-cis-Decaprenyl-diphosphate:isopentenyl-diphosphate | 7 Isopentenyldiphosphate + trans,trans,cis-Geranylgeranyl diphosphate → 7 PPi + Bactoprenyl diphosphate | cytosol | 2.5.1.31 | - | -
CTP: 2-C-Methyl-D-erythritol 4-phosphate cytidylyltransferase | CTP + 2-C-methyl-D-erythritol4-phosphate ⇌ PPi + 4--cytidine5-diphospho-2-C-methyl-D-erythritol | cytosol | 2.7.7.60 | - | -
ATP: 4-(Cytidine 5'-diphospho)-2-C-methyl-D-erythritol | ATP + 4--cytidine5-diphospho-2-C-methyl-D-erythritol ⇌ ADP + 2-phospho-4--cytidine5-diphospho-2-C-methyl-D-erythritol | cytosol | 2.7.1.148 | - | -
2-Phospho-4-(cytidine 5'-diphospho)-2-C-methyl-D-erythritol | CMP + 2-C-methyl-D-erythritol2-4-cyclodiphosphate → 2-phospho-4--cytidine5-diphospho-2-C-methyl-D-erythritol | cytosol | 4.6.1.12 | - | -
1-Deoxy-D-xylulose-5-phosphate isomeroreductase | NADP + 2-C-methyl-D-erythritol4-phosphate ⇌ NADPH + H+ + 1-deoxy-D-xylulose5-phosphate | cytosol | 1.1.1.267 | - | -
(E)-4-hydroxy-3-methylbut-2-en-1-yl-diphosphate:oxidized ferredoxinoxidoreductase (hydrating) | 2-C-methyl-D-erythritol2-4-cyclodiphosphate + 2 Reducedferredoxin ⇌ H2O + 1-Hydroxy-2-methyl-2-butenyl 4-diphosphate + 2 Oxidizedferredoxin | cytosol | 1.17.7.1 | - | -
isopentenyl-diphosphate:NAD(P)+ oxidoreductase | NADPH + H+ + 1-Hydroxy-2-methyl-2-butenyl 4-diphosphate → H2O + NADP + Isopentenyldiphosphate | cytosol | 1.17.1.2 | - | -
1-hydroxy-2-methyl-2-(E)-butenyl 4-diphosphate reductase (dmpp) | NADH + H+ + 1-Hydroxy-2-methyl-2-butenyl 4-diphosphate → H2O + NAD + DMAPP | cytosol | 1.17.1.2 | - | -